Phenylalanine, tyrosine andtryptophan biosynthesis in Acinetobacter baumannii AYE
Subsystem of abamodel (karthik1290/Metrec), a genome-scale metabolic model of Acinetobacter baumannii AYE. It holds 8 reactions and 11 genes.

1. tryptophan synthase (R536), EC 4.2.1.20
   L-Serine + Indole -> L-Tryptophan  (cytoplasm or cytosol)
   Genes: ABAYE0608 or ABAYE1955

2. chorismate mutase (R538), EC 5.4.99.5
   Chorismate <-> Prephenate  (cytoplasm or cytosol)
   Genes: ABAYE1206 or ABAYE1477

3. prephenate dehydratase (R539), EC 4.2.1.51
   Prephenate -> CO2 + Phenylpyruvate  (cytoplasm or cytosol)
   Genes: ABAYE1206

4. prephenate dehydrogenase (R541), EC 1.3.1.12
   NAD+; Nicotinamide adenine dinucleotide + Prephenate -> NADH + CO2 + 3-(4-Hydroxyphenyl)pyruvate  (cytoplasm or cytosol)
   Genes: ABAYE1207

5. histidinol-phosphate aminotransferase (R542), EC 2.6.1.1, 2.6.1.9, 2.6.1.57
   L-Glutamate + 3-(4-Hydroxyphenyl)pyruvate -> 2-Oxoglutarate + L-Tyrosine  (cytoplasm or cytosol)
   Genes: ABAYE0951 or ABAYE3130 or ABAYE3795

6. phenylalanyl-tRNA synthetase (R540), EC 6.1.1.20
   ATP + L-Phenylalanine + tRNA(Phe) -> Pyrophosphate; Diphosphate + AMP + L-Phenylalanyl-tRNA(Phe)  (cytoplasm or cytosol)
   Genes: ABAYE3159 and ABAYE3160

7. tryptophan synthase (R535), EC 4.2.1.20
   L-Serine + Indoleglycerol phosphate -> D-Glyceraldehyde 3-phosphate; (2R)-2-Hydroxy-3-(phosphonooxy)-propanal + L-Tryptophan  (cytoplasm or cytosol)
   Genes: ABAYE0608 or ABAYE0613 or ABAYE1955

8. tryptophan synthase (R537), EC 4.2.1.20
   D-Glyceraldehyde 3-phosphate; (2R)-2-Hydroxy-3-(phosphonooxy)-propanal + Indole <-> Indoleglycerol phosphate  (cytoplasm or cytosol)
   Genes: ABAYE0613

Genes: ABAYE0608, ABAYE0613, ABAYE1955, ABAYE1206, ABAYE1477, ABAYE3159, ABAYE3160, ABAYE1207, ABAYE0951, ABAYE3130, ABAYE3795